Sterol Biosynthesis in Bdellovibrio bacteriovorus R0
Subsystem of EMBL GEMs Bdellovibrio bacteriovorus R0, a genome-scale metabolic model of Bdellovibrio bacteriovorus R0. It holds 6 reactions and 3 genes.
The model file names no subsystems; reactions are grouped by the subsystem or pathway that their identifiers have in BiGG, VMH, KEGG or MetaCyc, so a group may be only a fragment of its pathway.

- ATP + R Mevalonate => ADP + H+ + R 5 Phosphomevalonate in the cytosol. Mevalonate kinase  atp (EC 2.7.1.36), encoded by WP_061835345.1 or WP_061836586.1.
- ATP + R 5 Phosphomevalonate => ADP + R 5 Diphosphomevalonate in the cytosol. Phosphomevalonate kinase (EC 2.7.4.2), no gene assigned.
- ATP + R 5 Diphosphomevalonate => ADP + CO2 + Isopentenyl diphosphate + Phosphate in the cytosol. Diphosphomevalonate decarboxylase (EC 4.1.1.33), encoded by WP_061835346.1.
- CTP + R Mevalonate => CDP + H+ + R 5 Phosphomevalonate in the cytosol. Mevalonate kinase  ctp (EC 2.7.1.36), encoded by WP_061835345.1.
- GTP + R Mevalonate => GDP + H+ + R 5 Phosphomevalonate in the cytosol. Mevalonate kinase  gtp (EC 2.7.1.36), encoded by WP_061835345.1.
- UTP + R Mevalonate => H+ + UDP + R 5 Phosphomevalonate in the cytosol. Mevalonate kinase  utp (EC 2.7.1.36), encoded by WP_061835345.1.

Genes: WP_061835346.1, WP_061835345.1, WP_061836586.1